Cardiolipin Biosynthesis CL(14:0/14:0/20:1(11Z)/20:1(11Z)) (SMP0096283, PW097306)

Organism: Drosophila melanogaster
Category: Metabolic

Steps
1. NADH + Dihydroxyacetone phosphate + Hydrogen Ion => NAD + Glycerol 3-phosphate; enzyme: Glycerol-3-phosphate dehydrogenase [NAD(+)], cytoplasmic (Gpdh)
2. Tetradecanoyl-CoA + Glycerol 3-phosphate => Coenzyme A + LPA(14:0/0:0); enzyme: BcDNA.GH07066 (mino)
3. LPA(14:0/0:0) + Tetradecanoyl-CoA => Coenzyme A + PA(14:0/14:0); enzyme: 1-acyl-sn-glycerol-3-phosphate acyltransferase (Agpat1)
4. Transport: PA(14:0/14:0) [Mitochondrial Outer Membrane] => PA(14:0/14:0) [Mitochondrial Inner Membrane]
5. PA(14:0/14:0) + Cytidine triphosphate => CDP-DG(14:0/14:0) + Pyrophosphate; enzyme: Phosphatidate cytidylyltransferase (CdsA-RA); EC 2.7.7.41
6. CDP-DG(14:0/14:0) + Glycerol 3-phosphate => Cytidine monophosphate + PGP(14:0/14:0); enzyme: CDP-diacylglycerol--glycerol-3-phosphate 3-phosphatidyltransferase (PL D); EC 2.7.8.5
7. Water + PGP(14:0/14:0) => PG(14:0/14:0) + Phosphate; enzyme: Phosphatidylglycerophosphatase and protein-tyrosine phosphatase 1 (PTPMT1)
8. PG(14:0/14:0) + CDP-DG(20:1(11Z)/20:1(11Z)) => Cytidine monophosphate + CL(14:0/14:0/20:1(11Z)/20:1(11Z)); enzyme: Probable cardiolipin synthase (CMP-forming) (CLS)

Linked pathways
Glycolysis via Dihydroxyacetone phosphate

Proteins
Phosphatidate cytidylyltransferase (CdsA-RA, B6IDT4); BcDNA.GH07066 (mino, Q9Y137); 1-acyl-sn-glycerol-3-phosphate acyltransferase (Agpat1, Q9VYJ4); Glycerol-3-phosphate dehydrogenase [NAD(+)], cytoplasmic (Gpdh, Q9VML0); CDP-diacylglycerol--glycerol-3-phosphate 3-phosphatidyltransferase (PL D, Q9VE36); Phosphatidylglycerophosphatase and protein-tyrosine phosphatase 1 (PTPMT1, Q9VCI6); Probable cardiolipin synthase (CMP-forming) (CLS, Q9VBN4)

Metabolites
CDP-DG(14:0/14:0); CDP-DG(20:1(11Z)/20:1(11Z)); CL(14:0/14:0/20:1(11Z)/20:1(11Z)); Coenzyme A; Cytidine monophosphate; Cytidine triphosphate; Dihydroxyacetone phosphate; Glycerol 3-phosphate; Hydrogen Ion; LPA(14:0/0:0); NAD; NADH; PA(14:0/14:0); PG(14:0/14:0); PGP(14:0/14:0); Phosphate; Pyrophosphate; Tetradecanoyl-CoA; Water

Description
Cardiolipin (CL) is an important component of the inner mitochondrial membrane where it constitutes about 20% of the total lipid composition. It is essential for the optimal function of numerous enzymes that are involved in mitochondrial energy metabolism (Wikipedia). Cardiolipin biosynthesis occurs mainly in the mitochondria, but there also exists an alternative synthesis route for CDP-diacylglycerol that takes place in the endoplasmic reticulum. This second route may supplement this pathway. All membrane-localized enzymes are coloured dark green in the image. First, dihydroxyacetone phosphate (or glycerone phosphate) from glycolysis is used by the cytosolic enzyme glycerol-3-phosphate dehydrogenase [NAD(+)] to synthesize sn-glycerol 3-phosphate. Second, the mitochondrial outer membrane enzyme glycerol-3-phosphate acyltransferase esterifies an acyl-group to the sn-1 position of sn-glycerol 3-phosphate to form 1-acyl-sn-glycerol 3-phosphate (lysophosphatidic acid or LPA). Third, the enzyme 1-acyl-sn-glycerol-3-phosphate acyltransferase converts LPA into phosphatidic acid (PA or 1,2-diacyl-sn-glycerol 3-phosphate) by esterifying an acyl-group to the sn-2 position of the glycerol backbone. PA is then transferred to the inner mitochondrial membrane to continue cardiolipin synthesis. Fourth, magnesium-dependent phosphatidate cytidylyltransferase catalyzes the conversion of PA into CDP-diacylglycerol. Fifth, CDP-diacylglycerol--glycerol-3-phosphate 3-phosphatidyltransferase synthesizes phosphatidylglycerophosphate (PGP). Sixth, phosphatidylglycerophosphatase and protein-tyrosine phosphatase dephosphorylates PGP to form phosphatidylglycerol (PG). Last, cardiolipin synthase catalyzes the synthesis of cardiolipin by transferring a phosphatidyl group from a second CDP-diacylglycerol to PG. It requires a divalent metal cation cofactor.